Cardiolipin Biosynthesis CL(i-12:0/13:0/18:0/24:0) (SMP0227973)

Organism: Homo sapiens
Category: Metabolite Pathway / Metabolic

Summary:
Cardiolipin (CL) is an important component of the inner mitochondrial membrane where it constitutes about 20% of the total lipid composition. It is essential for the optimal function of numerous enzymes that are involved in mitochondrial energy metabolism (Wikipedia). Cardiolipin biosynthesis occurs mainly in the mitochondria, but there also exists an alternative synthesis route for CDP-diacylglycerol that takes place in the endoplasmic reticulum. This second route may supplement this pathway. All membrane-localized enzymes are coloured dark green in the image. First, dihydroxyacetone phosphate (or glycerone phosphate) from glycolysis is used by the cytosolic enzyme glycerol-3-phosphate dehydrogenase [NAD(+)] to synthesize sn-glycerol 3-phosphate. Second, the mitochondrial outer membrane enzyme glycerol-3-phosphate acyltransferase esterifies an acyl-group to the sn-1 position of sn-glycerol 3-phosphate to form 1-acyl-sn-glycerol 3-phosphate (lysophosphatidic acid or LPA). Third, the enzyme 1-acyl-sn-glycerol-3-phosphate acyltransferase converts LPA into phosphatidic acid (PA or 1,2-diacyl-sn-glycerol 3-phosphate) by esterifying an acyl-group to the sn-2 position of the glycerol backbone. PA is then transferred to the inner mitochondrial membrane to continue cardiolipin synthesis. Fourth, magnesium-dependent phosphatidate cytidylyltransferase catalyzes the conversion of PA into CDP-diacylglycerol. Fifth, CDP-diacylglycerol--glycerol-3-phosphate 3-phosphatidyltransferase synthesizes phosphatidylglycerophosphate (PGP). Sixth, phosphatidylglycerophosphatase and protein-tyrosine phosphatase dephosphorylates PGP to form phosphatidylglycerol (PG). Last, cardiolipin synthase catalyzes the synthesis of cardiolipin by transferring a phosphatidyl group from a second CDP-diacylglycerol to PG. It requires a divalent metal cation cofactor.

Reactions among these elements:
1. Dihydroxyacetone phosphate + NADH => Glycerol 3-phosphate + NAD; enzyme: Glycerol-3-phosphate dehydrogenase [NAD(+)], cytoplasmic (GPD1)
2. Isododecanoyl-CoA + Glycerol 3-phosphate => Coenzyme A + LysoPA(i-12:0/0:0); enzyme: Glycerol-3-phosphate acyltransferase (GPAM)

Proteins:
Glycerol-3-phosphate dehydrogenase [NAD(+)], cytoplasmic (GPD1, P21695); 1-Acyl-sn-glycerol-3-phosphate acyltransferase epsilon (AGPAT5, Q9NUQ2); Phosphatidate cytidylyltransferase 2 (CDS2, O95674); CDP-diacylglycerol--glycerol-3-phosphate 3-phosphatidyltransferase, mitochondrial (PGS1, Q32NB8); Phosphatidylglycerophosphatase and protein-tyrosine phosphatase 1 (PTPMT1, Q8WUK0); Cardiolipin synthase (CRLS1, Q9UJA2); Glycerol-3-phosphate acyltransferase

Genes in the diagram:
GPAM

Metabolites:
CDP-DG(18:0/24:0); Coenzyme A; Cytidine monophosphate; Cytidine triphosphate; Dihydroxyacetone phosphate; Glycerol 3-phosphate; Hydrogen Ion; Isododecanoyl-CoA; LysoPA(i-12:0/0:0); NAD; NADH; PG(16:0/16:0); Phosphate; Pyrophosphate; Tridecanoyl-CoA; Water

References:
PMID 16678169, PMID 21173190, PMID 22409430, PMID 18238778, PMID 16460752, PMID 24549054, PMID 7772607, PMID 14702039, PMID 17974005